One subsystem of SRR9275364.asm1 (Gibbons-Lab/2021_microbiome_course_data), a genome-scale metabolic model of an organism or community that the file does not name: 9 reactions and 6 genes.
The model file names no subsystems; reactions are grouped by the subsystem or pathway that their identifiers have in BiGG, VMH, KEGG or MetaCyc, so a group may be only a fragment of its pathway.

- Allantoin + H2O => Allantoate + H+ in the cytosol. Allantoinase (EC 3.5.2.5), encoded by k141_26_11 or k141_53_151. Rhea 30819, 30820; MetaNetX MNXR95769.
- CO2 + H2O <=> Carbonic acid in the cytosol. Carboxylic acid dissociation, encoded by k141_0_31. MetaNetX MNXR138493.
- 5 H+ + 3 NADPH + Nitrite => 2 H2O + 3 NADP+ + Ammonium in the cytosol. Nitrite Reductase (NADPH) (EC 1.7.1.4), no gene assigned. Rhea 24632, 24633; KEGG R00789; MetaNetX MNXR102063.
- 2 H+ [periplasm] + Nitrite [periplasm] + 3 Ubiquinol-8 [cytosol] => 2 H2O [periplasm] + Ammonium [periplasm] + 3 Ubiquinone-8 [cytosol]. Nitrite Reductase (Ubiquinole-8, periplasm), no gene assigned. Rhea 29155, 29156; MetaNetX MNXR102064.
- H2O + 2 H+ + (-)-Ureidoglycolate => CO2 + Glyoxylate + 2 Ammonium in the cytosol. Ureidoglycolate hydrolase (EC 3.5.1.116, 3.5.3.19), no gene assigned. Rhea 19809, 19810; KEGG R00469; MetaNetX MNXR105091.
- ATP + Bicarbonate + Urea <=> ADP + Allophanate + H+ + Phosphate in the cytosol. Urea carboxylase (EC 6.3.4.6), no gene assigned. Rhea 20896, 20897; KEGG R00774; MetaNetX MNXR105149.
- Allophanate + H2O + 3 H+ => 2 CO2 + 2 Ammonium in the cytosol. Allophanate hydrolase (EC 3.5.1.54), encoded by k141_0_87. Rhea 19029, 19030; KEGG R00005; MetaNetX MNXR95786.
- L-Glutamate + H2O + NAD+ <=> 2-Oxoglutarate + 2 H+ + NADH + Ammonia in the cytosol. Glutamate dehydrogenase (NAD) (EC 1.4.1.2, 1.4.1.3, 1.4.1.4), encoded by k141_0_27. Rhea 15133, 15134; KEGG R00243; MetaNetX MNXR100085.
- 2-Oxoglutarate + 2 Reduced ferredoxin + L-Glutamine + 2 H+ => 2 Oxidized ferredoxin + 2 L-Glutamate in the cytosol. L-glutamate ferredoxin oxidoreductase (EC 1.4.7.1), encoded by k141_53_138. KEGG R00021; MetaNetX MNXR100245.

Genes: k141_26_11, k141_53_151, k141_0_87, k141_0_27, k141_53_138, k141_0_31

Subsystem: Nitrogen metabolism